One subsystem of 469616.30 (emmamglass/PATHGENN), a genome-scale metabolic model of Fusobacterium mortiferum ATCC 9817: 8 reactions and 14 genes.
The model file names no subsystems; reactions are grouped by the subsystem or pathway that their identifiers have in BiGG, VMH, KEGG or MetaCyc, so a group may be only a fragment of its pathway.
Identifiers like fmo:C4N19_06780 are KEGG genes, often of other species, which seem to stand in for this genome's matching genes.

1. 2-oxobutanoate:ferredoxin 2-oxidoreductase (CoA-propanoylating), EC 1.2.7.1, 1.2.7.2
   2-Oxobutyrate + CoA + 2 Oxidizedferredoxin ⇌ Propionyl-CoA + CO2 + H+ + 2 Reducedferredoxin  (cytosol)
   Genes: fmo:C4N19_06780 or cthi:THC_0009 or fmo:C4N19_06790 or fmo:C4N19_06795 or fmo:C4N19_06785

2. Lactoyl-Coa:Propanoate Coa-Transferase, EC 2.8.3.-, 2.8.3.1
   Lactoyl-CoA + Propionate ⇌ L-Lactate + Propionyl-CoA  (cytosol)
   Genes: fmo:C4N19_06735

3. 2-Oxobutanoate formate lyase, EC 2.3.1.-, 2.3.1.54
   CoA + 2-Oxobutyrate ⇌ Formate + Propionyl-CoA  (cytosol)
   Genes: fmo:C4N19_03290

4. PTAALT-RXN, EC 2.3.1.-, 2.3.1.222, 2.3.1.8
   Phosphate + Propionyl-CoA ⇌ Propionyl phosphate + CoA  (cytosol)
   Genes: fmo:C4N19_11615

5. ATP:propanoate phosphotransferase, EC 2.7.2.1, 2.7.2.15
   ATP + Propionate ⇌ ADP + Propionyl phosphate  (cytosol)
   Genes: fmo:C4N19_11610

6. Acetoacetyl-CoA:acetate CoA-transferase, EC 2.8.3.-, 2.8.3.8
   Acetate + Acetoacetyl-CoA ⇌ Acetyl-CoA + Acetoacetate  (cytosol)
   Genes: fmo:C4N19_04930 or fmo:C4N19_04925

7. Glycerone-Phosphate Phosphate-Lyase (Methylglyoxal-Forming), EC 4.2.3.3
   Glycerone-phosphate → 2-Oxopropanal + Phosphate  (cytosol)
   Genes: fmo:C4N19_12815

8. Propane-1,2-diol:NAD+ oxidoreductase, EC 1.1.1.77
   1,2-Propanediol + NAD ⇌ NADH + H+ + L-Lactaldehyde  (cytosol)
   Genes: fmo:C4N19_03870 or fmo:C4N19_01255

Genes: fmo:C4N19_06780, cthi:THC_0009, fmo:C4N19_06790, fmo:C4N19_06795, fmo:C4N19_06785, fmo:C4N19_06735, fmo:C4N19_04930, fmo:C4N19_04925, fmo:C4N19_12815, fmo:C4N19_03290, fmo:C4N19_11615, fmo:C4N19_03870, fmo:C4N19_01255, fmo:C4N19_11610

Subsystem: Propanoate metabolism